Chloroalkane and chloroalkene degradation in Microcystis aeruginosa TAIHU98
Subsystem of Microcystis_aeruginosa_TAIHU98_net_KBase_model (jackmeersman/ComputationalBiologyResearch), a genome-scale metabolic model of Microcystis aeruginosa TAIHU98. It holds 3 reactions and 5 genes.
The model file names no subsystems; reactions are grouped by the subsystem or pathway that their identifiers have in BiGG, VMH, KEGG or MetaCyc, so a group may be only a fragment of its pathway.

1. trans-3-Chloro-2-propene-1-ol:NAD+ oxidoreductase, EC 1.1.1.1
   NAD + trans-3-Chloro-2-propene-1-ol <=> NADH + H+ + 3-Chloroallyl aldehyde  (cytosol_0)
   Genes: kb|g.24499.CDS.4230 or kb|g.24499.CDS.4231

2. cis-3-Chloro-2-propene-1-ol:NAD+ oxidoreductase, EC 1.1.1.1
   NAD + cis-3-Chloro-2-propene-1-ol <=> NADH + H+ + cis-3-Chloroallyl aldehyde  (cytosol_0)
   Genes: kb|g.24499.CDS.4230 or kb|g.24499.CDS.4231

3. dichloromethane chloride lyase adding H2O chloride hydrolysing formaldehyde forming, EC 4.5.1.3
   H2O + Dichloromethane <=> Formaldehyde + 2 H+ + 2 Cl-  (cytosol_0)
   Genes: kb|g.24499.CDS.3690 or kb|g.24499.CDS.4563 or kb|g.24499.CDS.616